L_lactis_NZ9000 (DriesClose/Validation-PaRMMoSaHN): pyrimidine deoxyribonucleotides de novo biosynthesis II
Organism: an organism or community that the file does not name
35 reactions and 6 genes.

1. NAD+ phosphohydrolase, EC 3.6.1.23, 3.6.1.9, 3.6.1.19
   H2O + NAD → 2 H+ + AMP + Nicotinamide ribonucleotide  (cytosol)
   Genes: KDHFCO_01010

2. ATP:2'-deoxy-5-hydroxymethylcytidine-5'-diphosphate phosphotransferase, EC 2.7.4.6
   ATP + 2'-Deoxy-5-hydroxymethylcytidine-5'-diphosphate ⇌ ADP + 2'-Deoxy-5-hydroxymethylcytidine-5'-triphosphate  (cytosol)
   Genes: KDHFCO_12245

3. ATP:UDP phosphotransferase, EC 2.7.4.6
   ATP + UDP ⇌ ADP + UTP  (cytosol)
   Genes: KDHFCO_12245

4. Uridine triphosphate pyrophosphohydrolase, EC 3.6.1.23, 3.6.1.9, 3.6.1.19
   H2O + UTP → PPi + 2 H+ + UMP  (cytosol)
   Genes: KDHFCO_01010

5. Anaerobic Uridine desoxribonucleotide-triphosphate reductase, EC 1.1.98.6
   H+ + UTP + Formate → H2O + CO2 + dUTP  (cytosol)
   Genes: KDHFCO_01480

6. dUTP nucleotidohydrolase, EC 3.6.1.23, 3.6.1.9, 3.6.1.19
   H2O + dUTP → PPi + 2 H+ + dUMP  (cytosol)
   Genes: KDHFCO_01010

7. ATP:dUMP phosphotransferase, EC 2.7.4.12, 2.7.4.13, 2.7.4.9
   H+ + ATP + dUMP ⇌ ADP + dUDP  (cytosol)
   Genes: KDHFCO_02175

8. ATP:dUDP phosphotransferase, EC 2.7.4.6
   ATP + dUDP ⇌ ADP + dUTP  (cytosol)
   Genes: KDHFCO_12245

9. 5,10-Methylenetetrahydrofolate:dUMP C-methyltransferase, EC 2.1.1.45
   5-10-Methylenetetrahydrofolate + dUMP → Dihydrofolate + dTMP  (cytosol)
   Genes: KDHFCO_05035

10. ATP:dTMP phosphotransferase, EC 2.7.4.12, 2.7.4.13, 2.7.4.9
   H+ + ATP + dTMP ⇌ ADP + dTDP  (cytosol)
   Genes: KDHFCO_02175 or KDHFCO_11165

11. ATP:dTDP phosphotransferase, EC 2.7.4.6
   ATP + dTDP ⇌ ADP + TTP  (cytosol)
   Genes: KDHFCO_12245

12. TMDSf, EC 2.1.1.45
   5-10-Methylenetetrahydrofolate + dUMP + FMNH2 ⇌ H+ + FMN + Tetrahydrofolate + dTMP  (cytosol)
   Genes: KDHFCO_05035

13. FAD nucleotidohydrolase, EC 3.6.1.23, 3.6.1.9, 3.6.1.19
   H2O + FAD → 2 H+ + AMP + FMN  (cytosol)
   Genes: KDHFCO_01010

14. UDP-glucose glucophosphohydrolase, EC 3.6.1.23, 3.6.1.9, 3.6.1.19
   H2O + UDP-glucose → 2 H+ + UMP + Glucose-1-phosphate  (cytosol)
   Genes: KDHFCO_01010

15. ATP:GDP phosphotransferase, EC 2.7.4.6
   ATP + GDP ⇌ ADP + GTP  (cytosol)
   Genes: KDHFCO_12245

16. ATP:nucleoside-diphosphate phosphotransferase, EC 2.7.4.6
   ATP + NDP ⇌ ADP + NTP  (cytosol)
   Genes: KDHFCO_12245

17. GTP diphosphohydrolase (diphosphate-forming), EC 3.6.1.23, 3.6.1.9, 3.6.1.19
   H2O + GTP → PPi + 2 H+ + GMP  (cytosol)
   Genes: KDHFCO_01010

18. 3'-phosphoadenylyl-sulfate sulfohydrolase, EC 3.6.1.23, 3.6.1.9, 3.6.1.19
   H2O + 3-phosphoadenylylsulfate → 2 H+ + Adenosine 3-5-bisphosphate + Sulfate  (cytosol)
   Genes: KDHFCO_01010

19. ATP:CDP phosphotransferase, EC 2.7.4.6
   ATP + CDP ⇌ ADP + CTP  (cytosol)
   Genes: KDHFCO_12245

20. Anaerobic Cytosine desoxribonucleotide-triphosphate reductase, EC 1.1.98.6
   H+ + Formate + CTP → H2O + CO2 + dCTP  (cytosol)
   Genes: KDHFCO_01480

21. ATP:dCDP phosphotransferase, EC 2.7.4.6
   ATP + dCDP ⇌ ADP + dCTP  (cytosol)
   Genes: KDHFCO_12245

22. ATP:IDP phosphotransferase, EC 2.7.4.6
   ATP + IDP ⇌ ADP + ITP  (cytosol)
   Genes: KDHFCO_12245

23. Inosine 5'-triphosphate pyrophosphohydrolase, EC 3.6.1.23, 3.6.1.9, 3.6.1.19
   H2O + ITP → PPi + 2 H+ + IMP  (cytosol)
   Genes: KDHFCO_01010

24. ATP:dADP phosphotransferase, EC 2.7.4.6
   ATP + dADP ⇌ ADP + dATP  (cytosol)
   Genes: KDHFCO_12245

25. ATP:dGDP phosphotransferase, EC 2.7.4.6
   ATP + dGDP ⇌ ADP + dGTP  (cytosol)
   Genes: KDHFCO_12245

26. 2'-Deoxyguanosine 5'-triphosphate diphosphohydrolase, EC 3.6.1.23, 3.6.1.9, 3.6.1.19
   H2O + dGTP → PPi + 2 H+ + dGMP  (cytosol)
   Genes: KDHFCO_01010

27. XTP pyrophosphohydrolase, EC 3.6.1.23, 3.6.1.9, 3.6.1.19
   H2O + XTP → PPi + 2 H+ + XMP  (cytosol)
   Genes: KDHFCO_01010

28. Deamino-NAD+ nucleotidohydrolase, EC 3.6.1.23, 3.6.1.9, 3.6.1.19
   H2O + Deamido-NAD → 2 H+ + AMP + Nicotinate ribonucleotide  (cytosol)
   Genes: KDHFCO_01010

29. Dephospho-CoA nucleotidohydrolase, EC 3.6.1.23, 3.6.1.9, 3.6.1.19
   H2O + Dephospho-CoA → 2 H+ + AMP + Phosphopantetheine  (cytosol)
   Genes: KDHFCO_01010

30. ATP:dIDP phosphotransferase, EC 2.7.4.6
   ATP + dIDP ⇌ ADP + dITP  (cytosol)
   Genes: KDHFCO_12245

31. 2'-Deoxyinosine-5'-triphosphate pyrophosphohydrolase, EC 3.6.1.23, 3.6.1.9, 3.6.1.19
   H2O + dITP → PPi + 2 H+ + dIMP  (cytosol)
   Genes: KDHFCO_01010

32. Dinucleotide nucleotidohydrolase, EC 3.6.1.23, 3.6.1.9, 3.6.1.19
   H2O + Dinucleotide → 2 Mononucleotide  (cytosol)
   Genes: KDHFCO_01010

33. inosine triphosphate pyrophosphatase, EC 3.6.1.23, 3.6.1.9, 3.6.1.19
   H2O + 6-Thioinosine-5'-triphosphate → PPi + H+ + 6-Thioinosine 5'-monophosphate  (cytosol)
   Genes: KDHFCO_01010

34. Anaerobic Adenosine desoxribonucleotide-triphosphate reductase, EC 1.1.98.6
   H+ + ATP + Formate → H2O + CO2 + dATP  (cytosol)
   Genes: KDHFCO_01480

35. Anaerobic Guanine desoxribonucleotide-triphosphate reductase, EC 1.1.98.6
   H+ + Formate + GTP → H2O + CO2 + dGTP  (cytosol)
   Genes: KDHFCO_01480